Path2Models BMID000000141639: Benzoate degradation
Organism: Sphaerochaeta globosa (strain ATCC BAA-1886 / DSM 22777 / Buddy)
3 reactions and 3 genes.
The model assigns no subsystems; reactions are grouped by the KEGG pathway of their KEGG reaction, so a group may be only a fragment of its pathway. Arrows are two-way because the pipeline did not curate directions.

reaction | equation | compartment | EC | gene rule | PMID
MNXR341_i: Acetyl-CoA:acetyl-CoA C-acetyltransferase | CoA + acetoacetyl-CoA(4-) ⇌ 2 acetyl-CoA(4-) | intracellular | 2.3.1.16, 2.3.1.9 | SpiBuddy_2603 | -
MNXR353_i: acetaldehyde:NAD+ oxidoreductase (CoA-acetylating) | H(+) + NADH(2-) + acetyl-CoA(4-) ⇌ CoA + acetaldehyde + NAD(+) | intracellular | 1.2.1.10 | SpiBuddy_0965 | -
MNXR15665_i: R04399 | (1E)-4-oxobut-1-ene-1,2,4-tricarboxylate + H2O ⇌ 2-hydroxy-4-oxobutane-1,2,4-tricarboxylate | intracellular | 4.2.1.-, 4.2.1.83 | SpiBuddy_0250 | -

Genes: SpiBuddy_2603, SpiBuddy_0250, SpiBuddy_0965